Gut microbiome atlas model msp_0030: alpha-Linolenic acid metabolism
Organism: Klebsiella pneumoniae (metagenomic species pangenome msp_0030)
6 reactions.
The model file names no subsystems; reactions are grouped by the subsystem or pathway that their identifiers have in BiGG, VMH, KEGG or MetaCyc, so a group may be only a fragment of its pathway.

reaction | equation | compartment | EC | gene rule | PMID
rxn07679 | H2O + trans-2-Enoyl-OPC8-CoA => 3-Hydroxy-OPC8-CoA | cytosol | 4.2.1.17, 4.2.1.74 | - | -
rxn07680 | NADH + H+ + 3-Oxo-OPC8-CoA => NAD + 3-Hydroxy-OPC8-CoA | cytosol | 1.1.1.35, 1.1.1.211 | - | -
rxn07683 | H2O + trans-2-Enoyl-OPC6-CoA => 3-Hydroxy-OPC6-CoA | cytosol | 4.2.1.17, 4.2.1.74 | - | -
rxn07684 | NADH + H+ + 3-Oxo-OPC6-CoA => NAD + 3-Hydroxy-OPC6-CoA | cytosol | 1.1.1.35, 1.1.1.211 | - | -
rxn07687 | H2O + trans-2-Enoyl-OPC4-CoA => 3-Hydroxy-OPC4-CoA | cytosol | 4.2.1.17, 4.2.1.74 | - | -
rxn07688 | NADH + H+ + 3-Oxo-OPC4-CoA => NAD + 3-Hydroxy-OPC4-CoA | cytosol | 1.1.1.35, 1.1.1.211 | - | -